KBase model GCF_001042595.1: Carbon fixation in photosynthetic organisms
Organism: Bifidobacterium dentium JCM 1195 = DSM 20436
3 reactions and 3 genes.
The model file names no subsystems; reactions are grouped by the subsystem or pathway that their identifiers have in BiGG, VMH, KEGG or MetaCyc, so a group may be only a fragment of its pathway.

1. Sedoheptulose 1,7-bisphosphate D-glyceraldehyde-3-phosphate-lyase (rxn01334_c0), EC 4.1.2.-, 4.1.2.13
   Sedoheptulose 1,7-bisphosphate <-> Glycerone-phosphate + D-Erythrose4-phosphate  (cytosol)
   Genes: fbaA
   KEGG R01829

2. D-Fructose 6-phosphate:D-glyceraldehyde-3-phosphate glycolaldehyde transferase (rxn00785_c0), EC 2.2.1.1
   D-fructose-6-phosphate + Glyceraldehyde3-phosphate <-> D-Xylulose5-phosphate + D-Erythrose4-phosphate  (cytosol)
   Genes: tkt
   KEGG R01067

3. D-fructose-6-phosphate D-erythrose-4-phosphate-lyase (adding phosphate; acetyl-phosphate-forming) (rxn00548_c0), EC 4.1.2.22
   Phosphate + D-fructose-6-phosphate -> H2O + Acetylphosphate + D-Erythrose4-phosphate  (cytosol)
   Genes: BBDE_RS04890
   KEGG R00761

Genes: fbaA, BBDE_RS04890, tkt